RNA polymerase - Streptococcus agalactiae NGBS061
KEGG pathway sage03020
Organism: Streptococcus agalactiae NGBS061 (Prokaryotes > Bacteria > Bacilli > Streptococcus)
Genes are placed on KEGG's reference pathway by orthology. The organism may not use every step.
Class: Genetic Information Processing > Transcription

Genes:
  EN72_01095: DNA-directed RNA polymerase subunit beta [K03043; EC 2.7.7.6]
  EN72_01100: DNA-directed RNA polymerase subunit beta' [K03046; EC 2.7.7.6]
  EN72_00595: DNA-directed RNA polymerase subunit alpha [K03040; EC 2.7.7.6]
  EN72_01910: DNA-directed RNA polymerase subunit omega [K03060; EC 2.7.7.6]
  EN72_00800: DNA-directed RNA polymerase subunit delta [K03048]
